Styrene degradation in Acidaminococcus sp. CAG:542 (metagenomic species pangenome msp_0744)
Subsystem of Gut microbiome atlas model msp_0744, a genome-scale metabolic model of Acidaminococcus sp. CAG:542 (metagenomic species pangenome msp_0744). It holds 3 reactions.
The model file names no subsystems; reactions are grouped by the subsystem or pathway that their identifiers have in BiGG, VMH, KEGG or MetaCyc, so a group may be only a fragment of its pathway.

reaction | equation | compartment | EC | gene rule | PMID
AMID5 | H2O + Acrylamide → NH3 + Acrylate | cytosol | 3.5.1.4 | - | -
rxn03799 | Acetyl-CoA + Acrylate ⇌ Acetate + Acrylyl-CoA | cytosol | 2.8.3.12 | - | -
phenylacetonitrile aminohydrolase | NH3 + PACT → 2 H2O + H+ + Benzyl cyanide | cytosol | 3.5.5.1 | - | -